One subsystem of Gut microbiome atlas model msp_0230, a genome-scale metabolic model of Alistipes inops == Tidjanibacter massiliensis (metagenomic species pangenome msp_0230): 16 reactions.
The model file names no subsystems; reactions are grouped by the subsystem or pathway that their identifiers have in BiGG, VMH, KEGG or MetaCyc, so a group may be only a fragment of its pathway.

reaction | equation | compartment | EC | gene rule | PMID
5,6,7,8-Tetrahydrofolate:NAD+ oxidoreductase | NADH + H+ + Dihydrofolate => NAD + Tetrahydrofolate | cytosol | 1.5.1.3 | - | -
Formate:tetrahydrofolate ligase (ADP-forming) | ATP + Formate + Tetrahydrofolate => ADP + Phosphate + 10-Formyltetrahydrofolate | cytosol | 3.5.4.9, 6.3.4.3 | - | -
5,10-Methenyltetrahydrofolate 5-hydrolase(decyclizing) | H2O + 5-10-Methenyltetrahydrofolate <=> H+ + 10-Formyltetrahydrofolate | cytosol | 3.5.4.9, 6.3.4.3 | - | -
10-Formyltetrahydrofolate:L-methionyl-tRNA N-formyltransferase | 10-Formyltetrahydrofolate + L-Methionyl-tRNA => H+ + Tetrahydrofolate + N-Formylmethionyl-tRNA | cytosol | 2.1.2.9 | - | -
dihydrofolate reductase | 2 NADP + Tetrahydrofolate => 2 NADPH + 2 H+ + Folate | cytosol | 1.5.1.3 | - | -
5,6,7,8-Tetrahydrofolate:NAD+ oxidoreductase | 2 NAD + Tetrahydrofolate <=> 2 NADH + 2 H+ + Folate | cytosol | 1.5.1.3 | - | -
5,6,7,8-Tetrahydrofolate:NADP+ oxidoreductase | NADPH + H+ + Dihydrofolate => NADP + Tetrahydrofolate | cytosol | 1.5.1.3 | - | -
5,10-methylenetetrahydrofolate:NADP+ oxidoreductase | NADP + 5-10-Methylenetetrahydrofolate <=> NADPH + 5-10-Methenyltetrahydrofolate | cytosol | 1.5.1.5 | - | -
S-Aminomethyldihydrolipoylprotein:(6S)-tetrahydrofolate | H2O + 5-10-Methenyltetrahydrofolate <=> H+ + 5-Formyltetrahydrofolate | cytosol | 2.1.2.10 | - | -
5-Formyltetrahydrofolate:L-glutamate N-formiminotransferase | L-Glutamate + 5-Formyltetrahydrofolate => H+ + Tetrahydrofolate + N-Formyl-L-glutamate | cytosol | 2.1.2.5 | - | -
rxn03005 | H2O + 5-10-Methenyltetrahydrofolate + GAR => 2 H+ + Tetrahydrofolate + N-Formyl-GAR | cytosol | 2.1.2.2 | - | -
5-methyltetrahydrofolate:NADP+ oxidoreductase | NADPH + H+ + 5-10-Methylenetetrahydrofolate => NADP + 5-Methyltetrahydrofolate | cytosol | 1.5.1.20, 1.7.99.5 | - | -
Dihydrofolate:NAD+ oxidoreductase | NAD + Dihydrofolate => NADH + H+ + Folate | cytosol | 1.5.1.3 | - | -
Dihydrofolate:NADP+ oxidoreductase | NADP + Dihydrofolate => NADPH + H+ + Folate | cytosol | 1.5.1.3 | - | -
5-Formiminotetrahydrofolate ammonia-lyase (cyclizing) | 2 H+ + 5-Formiminotetrahydrofolate => NH3 + 5-10-Methenyltetrahydrofolate | cytosol | 4.3.1.4 | - | -
5-methyltetrahydrofolate:NAD+ oxidoreductase | NADH + H+ + 5-10-Methylenetetrahydrofolate => NAD + 5-Methyltetrahydrofolate | cytosol | 1.5.1.20 | - | -

Subsystem: One carbon pool by folate